sergej_iAOP358 (behzadk/ParaGEM): Thiamine metabolism
Organism: an organism or community that the file does not name
3 reactions.
The model file names no subsystems; reactions are grouped by the subsystem or pathway that their identifiers have in BiGG, VMH, KEGG or MetaCyc, so a group may be only a fragment of its pathway.

1. ATP:4-amino-2-methyl-5-phosphomethylpyrimidine phosphotransferase (rxn03108), EC 2.7.4.7
   ATP + 4-Amino-5-phosphomethyl-2-methylpyrimidine <-> ADP + 4-Amino-2-methyl-5-diphosphomethylpyrimidine  (cytosol)

2. 2-Methyl-4-amino-5-hydroxymethylpyrimidine-diphosphate:4-methyl-5- (rxn02305), EC 2.5.1.3
   H+ + 4-Methyl-5--2-phosphoethyl-thiazole + 4-Amino-2-methyl-5-diphosphomethylpyrimidine <-> PPi + Thiamine phosphate  (cytosol)

3. ATP:4-methyl-5-(2-hydroxyethyl)-thiazole 2-phosphotransferase (rxn03075), EC 2.7.1.50
   ATP + 4-Methyl-5--2-hydroxyethyl-thiazole <-> ADP + 4-Methyl-5--2-phosphoethyl-thiazole  (cytosol)